FNEB6-bin-4_model_KBase_model (celawson87/reverseEcology): Polycyclic aromatic hydrocarbon degradation
Organism: an organism or community that the file does not name
3 reactions and 4 genes.
The model file names no subsystems; reactions are grouped by the subsystem or pathway that their identifiers have in BiGG, VMH, KEGG or MetaCyc, so a group may be only a fragment of its pathway.

1. rxn03921 (rxn03921_c0), EC 1.2.1.-
   H2O + NAD + 1-Hydroxy-2-naphthaldehyde <=> NADH + 2 H+ + 1-Hydroxy-2-naphthoate  (cytosol_0)
   Genes: FNEB6-bin-4.genome.CDS.4972

2. 1 hydroxy 2 naphthoate NADH oxygen oxidoreductase 2 hydroxylating decarboxylating (rxn03906_c0), EC 1.14.13.1, 1.14.13.135
   NADH + O2 + 2 H+ + 1-Hydroxy-2-naphthoate => H2O + NAD + CO2 + 1,2-Naphthalenediol  (cytosol_0)
   Genes: FNEB6-bin-4.genome.CDS.3135 or FNEB6-bin-4.genome.CDS.4646 or FNEB6-bin-4.genome.CDS.3142

3. 2 formylbenzoate NAD oxidoreductase (rxn03915_c0), EC 1.2.1.78
   H2O + NAD + o-Formylbenzoic acid <=> NADH + 2 H+ + Phthalate  (cytosol_0)
   Genes: FNEB6-bin-4.genome.CDS.4972